De Novo Triacylglycerol Biosynthesis TG(20:0/20:0/a-21:0) (SMP0109217, PW110260)

Organism: Bos taurus
Category: Metabolic
Propagated by homology from PW034684

Description
A triglyceride (TG, triacylglycerol, TAG, or triacylglyceride) is an ester derived from glycerol and three fatty acids. Triglycerides are the main constituents of body fat in humans and other animals, as well as vegetable fat. They are also present in the blood to enable the bidirectional transference of adipose fat and blood glucose from the liver, and are a major component of human skin oils (Wikipedia). De novo biosynthesis of triglycerides is also known as the phosphatidic acid pathway, and it is mainly associated with the liver and adipose tissue. All membrane-localized enzymes are coloured dark green in the image. First, dihydroxyacetone phosphate (or glycerone phosphate) from glycolysis is used by the cytosolic enzyme glycerol-3-phosphate dehydrogenase [NAD(+)] to synthesize sn-glycerol 3-phosphate. Second, the mitochondrial outer membrane enzyme glycerol-3-phosphate acyltransferase esterifies an acyl-group to the sn-1 position of sn-glycerol 3-phosphate to form 1-acyl-sn-glycerol 3-phosphate (lysophosphatidic acid or LPA). The next three steps are localized to the endoplasmic reticulum membrane. The enzyme 1-acyl-sn-glycerol-3-phosphate acyltransferase converts LPA into phosphatidic acid (1,2-diacyl-sn-glycerol 3-phosphate) by esterifying an acyl-group to the sn-2 position of the glycerol backbone. Next, magnesium-dependent phosphatidate phosphatase catalyzes the conversion of phosphatidic acid into diacylglycerol. Last, the enzyme diacylglycerol O-acyltransferase synthesizes triacylglycerol from diacylglycerol and a fatty acyl-CoA.

Proteins
Glycerol-3-phosphate dehydrogenase [NAD(+)], cytoplasmic (GPD1, Q5EA88); Dihydroxyacetone phosphate acyltransferase (GNPAT, A4IF87); Lipin 1 (LPIN1, E1BPE8); Diacylglycerol O-acyltransferase 1 (DGAT1, Q8MK44); 1-acyl-sn-glycerol-3-phosphate acyltransferase alpha (AGPAT1, Q95JH2)

Metabolites
Anteisoheneicosanoyl-CoA; Coenzyme A; DG(20:0/20:0/0:0); Dihydroxyacetone phosphate; Eicosanoyl-CoA; Glycerol 3-phosphate; Hydrogen Ion; LPA(20:0/0:0); NAD; NADH; PA(20:0/20:0); Phosphate; TG(20:0/20:0/a-21:0); Water

Steps
1. NADH + Dihydroxyacetone phosphate + Hydrogen Ion => NAD + Glycerol 3-phosphate; catalyst: Glycerol-3-phosphate dehydrogenase [NAD(+)], cytoplasmic (GPD1)
2. Eicosanoyl-CoA + Glycerol 3-phosphate => Coenzyme A + LPA(20:0/0:0); catalyst: Dihydroxyacetone phosphate acyltransferase (GNPAT)
3. Transport: LPA(20:0/0:0) [Mitochondrial Outer Membrane] => LPA(20:0/0:0) [Endoplasmic Reticulum Membrane]
4. Eicosanoyl-CoA + LPA(20:0/0:0) => Coenzyme A + PA(20:0/20:0); catalyst: 1-acyl-sn-glycerol-3-phosphate acyltransferase alpha (AGPAT1)
5. Water + PA(20:0/20:0) => DG(20:0/20:0/0:0) + Phosphate; catalyst: Lipin 1 (LPIN1)
6. Anteisoheneicosanoyl-CoA + DG(20:0/20:0/0:0) => Coenzyme A + TG(20:0/20:0/a-21:0); catalyst: Diacylglycerol O-acyltransferase 1 (DGAT1)

Linked pathways
Glycolysis via Dihydroxyacetone phosphate

References
PMID 8944226